Cardiolipin Biosynthesis CL(18:0/20:0/20:4(5Z,8Z,11Z,14Z)/22:0) (SMP0099286, PW100309)

Organism: Drosophila melanogaster
Category: Metabolic

Reactions
1. NADH + Dihydroxyacetone phosphate + Hydrogen Ion => NAD + Glycerol 3-phosphate; enzyme: Glycerol-3-phosphate dehydrogenase [NAD(+)], cytoplasmic (Gpdh)
2. Stearoyl-CoA + Glycerol 3-phosphate => Coenzyme A + LPA(18:0/0:0); enzyme: BcDNA.GH07066 (mino)
3. Eicosanoyl-CoA + LPA(18:0/0:0) => Coenzyme A + PA(18:0/20:0); enzyme: 1-acyl-sn-glycerol-3-phosphate acyltransferase (Agpat1)
4. Transport: PA(18:0/20:0) [Mitochondrial Outer Membrane] => PA(18:0/20:0) [Mitochondrial Inner Membrane]
5. PA(18:0/20:0) + Cytidine triphosphate => CDP-DG(18:0/20:0) + Pyrophosphate; enzyme: Phosphatidate cytidylyltransferase (CdsA-RA); EC 2.7.7.41
6. CDP-DG(18:0/20:0) + Glycerol 3-phosphate => Cytidine monophosphate + PGP(18:0/20:0); enzyme: CDP-diacylglycerol--glycerol-3-phosphate 3-phosphatidyltransferase (PL D); EC 2.7.8.5
7. Water + PGP(18:0/20:0) => PG(18:0/20:0) + Phosphate; enzyme: Phosphatidylglycerophosphatase and protein-tyrosine phosphatase 1 (PTPMT1)
8. CDP-DG(20:4(5Z,8Z,11Z,14Z)/22:0) + PG(18:0/20:0) => CL(18:0/20:0/20:4(5Z,8Z,11Z,14Z)/22:0) + Cytidine monophosphate; enzyme: Probable cardiolipin synthase (CMP-forming) (CLS)

Linked pathways
Glycolysis via Dihydroxyacetone phosphate

Proteins
Phosphatidate cytidylyltransferase (CdsA-RA, B6IDT4); BcDNA.GH07066 (mino, Q9Y137); 1-acyl-sn-glycerol-3-phosphate acyltransferase (Agpat1, Q9VYJ4); Glycerol-3-phosphate dehydrogenase [NAD(+)], cytoplasmic (Gpdh, Q9VML0); CDP-diacylglycerol--glycerol-3-phosphate 3-phosphatidyltransferase (PL D, Q9VE36); Phosphatidylglycerophosphatase and protein-tyrosine phosphatase 1 (PTPMT1, Q9VCI6); Probable cardiolipin synthase (CMP-forming) (CLS, Q9VBN4)

Metabolites
CDP-DG(18:0/20:0); CDP-DG(20:4(5Z,8Z,11Z,14Z)/22:0); CL(18:0/20:0/20:4(5Z,8Z,11Z,14Z)/22:0); Coenzyme A; Cytidine monophosphate; Cytidine triphosphate; Dihydroxyacetone phosphate; Eicosanoyl-CoA; Glycerol 3-phosphate; Hydrogen Ion; LPA(18:0/0:0); NAD; NADH; PA(18:0/20:0); PG(18:0/20:0); PGP(18:0/20:0); Phosphate; Pyrophosphate; Stearoyl-CoA; Water

Summary
Cardiolipin (CL) is an important component of the inner mitochondrial membrane where it constitutes about 20% of the total lipid composition. It is essential for the optimal function of numerous enzymes that are involved in mitochondrial energy metabolism (Wikipedia). Cardiolipin biosynthesis occurs mainly in the mitochondria, but there also exists an alternative synthesis route for CDP-diacylglycerol that takes place in the endoplasmic reticulum. This second route may supplement this pathway. All membrane-localized enzymes are coloured dark green in the image. First, dihydroxyacetone phosphate (or glycerone phosphate) from glycolysis is used by the cytosolic enzyme glycerol-3-phosphate dehydrogenase [NAD(+)] to synthesize sn-glycerol 3-phosphate. Second, the mitochondrial outer membrane enzyme glycerol-3-phosphate acyltransferase esterifies an acyl-group to the sn-1 position of sn-glycerol 3-phosphate to form 1-acyl-sn-glycerol 3-phosphate (lysophosphatidic acid or LPA). Third, the enzyme 1-acyl-sn-glycerol-3-phosphate acyltransferase converts LPA into phosphatidic acid (PA or 1,2-diacyl-sn-glycerol 3-phosphate) by esterifying an acyl-group to the sn-2 position of the glycerol backbone. PA is then transferred to the inner mitochondrial membrane to continue cardiolipin synthesis. Fourth, magnesium-dependent phosphatidate cytidylyltransferase catalyzes the conversion of PA into CDP-diacylglycerol. Fifth, CDP-diacylglycerol--glycerol-3-phosphate 3-phosphatidyltransferase synthesizes phosphatidylglycerophosphate (PGP). Sixth, phosphatidylglycerophosphatase and protein-tyrosine phosphatase dephosphorylates PGP to form phosphatidylglycerol (PG). Last, cardiolipin synthase catalyzes the synthesis of cardiolipin by transferring a phosphatidyl group from a second CDP-diacylglycerol to PG. It requires a divalent metal cation cofactor.